Novobiocin biosynthesis in Aspergillus
Subsystem of OtherAsp_10_50_loc (panAsp-GEM), a genome-scale metabolic model of Aspergillus. It holds 3 reactions and 3 genes.

1. L-tyrosine:2-oxoglutarate aminotransferase, EC 2.6.1.1, 2.6.1.5, 2.6.1.9, 2.6.1.57
   2-Oxoglutarate + L-Tyrosine ⇌ L-Glutamate + 3-(4-Hydroxyphenyl)pyruvate  (cytoplasm)
   Genes: cluster_10848
   Note: Included by getKEGGModelForOrganism (using HMMs)

2. L-tyrosine:2-oxoglutarate aminotransferase, EC 2.6.1.1, 2.6.1.5, 2.6.1.9, 2.6.1.57
   2-Oxoglutarate + L-Tyrosine ⇌ L-Glutamate + 3-(4-Hydroxyphenyl)pyruvate  (cytoplasm)
   Genes: cluster_7441
   Note: Included by getKEGGModelForOrganism (using HMMs)

3. L-tyrosine:2-oxoglutarate aminotransferase, EC 2.6.1.1, 2.6.1.5, 2.6.1.9, 2.6.1.57
   2-Oxoglutarate + L-Tyrosine ⇌ L-Glutamate + 3-(4-Hydroxyphenyl)pyruvate  (cytoplasm)
   Genes: cluster_9403
   Note: Included by getKEGGModelForOrganism (using HMMs)